Glycerophospholipid metabolism in an organism or community that the file does not name
Subsystem of SRR9222308.asm1 (Gibbons-Lab/2021_microbiome_course_data), a genome-scale metabolic model of an organism or community that the file does not name. It holds 107 reactions and 21 genes.
The model file names no subsystems; reactions are grouped by the subsystem or pathway that their identifiers have in BiGG, VMH, KEGG or MetaCyc, so a group may be only a fragment of its pathway.

1. Acyl-(acyl carrier protein):phosphate acyltransferase (C12:0) (ACPPAT120)
   Dodecanoyl-ACP (n-C12:0ACP) + H+ + Phosphate -> Acyl carrier protein + Dodecanoly-phosphate (n-C12:0)  (cytosol)
   Genes: k79_67_15 or (k79_101_119 and k79_67_15)

2. Acyl-phosphate:glycerol-3-phosphate acyltransferase (C12:0) (APG3PAT120)
   Dodecanoly-phosphate (n-C12:0) + Glycerol 3-phosphate -> 1-dodecanoyl-sn-glycerol 3-phosphate + H+ + Phosphate  (cytosol)
   Genes: k79_74_63

3. 1-tetradecanoyl-sn-glycerol 3-phosphate O-acyltransferase (n-C12:0) (AGPAT120), EC 2.3.1.51
   1-dodecanoyl-sn-glycerol 3-phosphate + Dodecanoyl-ACP (n-C12:0ACP) -> Acyl carrier protein + 1,2-didodecanoyl-sn-glycerol 3-phosphate  (cytosol)
   Genes: k79_83_52

4. CDP-diacylglycerol synthetase (n-C12:0) (DASYN120), EC 2.7.7.41
   CTP + H+ + 1,2-didodecanoyl-sn-glycerol 3-phosphate -> CDP-1,2-didodecanoylglycerol + Diphosphate  (cytosol)
   Genes: k79_119_52

5. Phosphatidylglycerol synthase (n-C12:0) (PGSA120), EC 2.7.8.5
   CDP-1,2-didodecanoylglycerol + Glycerol 3-phosphate -> CMP + H+ + Phosphatidylglycerophosphate (didodecanoyl, n-C12:0)  (cytosol)
   Genes: k79_74_82

6. Phosphatidylglycerol phosphate phosphatase (n-C14:0) (PGPP120), EC 3.1.3.27
   H2O + Phosphatidylglycerophosphate (didodecanoyl, n-C12:0) -> Phosphatidylglycerol (didodecanoyl, n-C12:0) + Phosphate  (cytosol)
   Genes: k79_103_1

7. Phosphatidylserine syntase (n-C12:0) (PSSA120), EC 2.7.8.8
   CDP-1,2-didodecanoylglycerol + L-Serine -> CMP + H+ + Phosphatidylserine (didodecanoyl, n-C12:0)  (cytosol)

8. Phosphatidylserine decarboxylase (n-C12:0) (PSD120), EC 4.1.1.65
   H+ + Phosphatidylserine (didodecanoyl, n-C12:0) -> CO2 + Phosphatidylethanolamine (didodecanoyl, n-C12:0)  (cytosol)

9. Phosphatidate phosphatase (n-C12:0) (PAPA120)
   H2O + 1,2-didodecanoyl-sn-glycerol 3-phosphate -> 1,2-Diacyl-sn-glycerol (didodecanoyl, n-C12:0) + Phosphate  (cytosol)
   Genes: k79_103_1

10. Diacylglycerol kinase (n-C12:0) (DAGK120)
   1,2-Diacyl-sn-glycerol (didodecanoyl, n-C12:0) + ATP -> ADP + H+ + 1,2-didodecanoyl-sn-glycerol 3-phosphate  (cytosol)
   Genes: k79_74_56

11. Acyl-(acyl carrier protein):phosphate acyltransferase (C14:1) (ACPPAT141)
   H+ + Phosphate + Cis-tetradec-7-enoyl-[acyl-carrier protein] (n-C14:1) -> Acyl carrier protein + Tetradecanoyl-phosphate (n-C14:1)  (cytosol)
   Genes: k79_67_15 or (k79_101_119 and k79_67_15)

12. Acyl-phosphate:glycerol-3-phosphate acyltransferase (C14:1) (APG3PAT141)
   Glycerol 3-phosphate + Tetradecanoyl-phosphate (n-C14:1) -> 1-tetradec-7-enoyl-sn-glycerol 3-phosphate + H+ + Phosphate  (cytosol)
   Genes: k79_74_63

13. 1-tetradec-7-enoyl-sn-glycerol 3-phosphate O-acyltransferase (n-C14:1) (AGPAT141), EC 2.3.1.51
   1-tetradec-7-enoyl-sn-glycerol 3-phosphate + Cis-tetradec-7-enoyl-[acyl-carrier protein] (n-C14:1) -> Acyl carrier protein + 1,2-ditetradec-7-enoyl-sn-glycerol 3-phosphate  (cytosol)
   Genes: k79_83_52

14. CDP-diacylglycerol synthetase (n-C14:1) (DASYN141), EC 2.7.7.41
   CTP + H+ + 1,2-ditetradec-7-enoyl-sn-glycerol 3-phosphate -> CDP-1,2-ditetradec-7-enoylglycerol + Diphosphate  (cytosol)
   Genes: k79_119_52

15. Phosphatidylglycerol synthase (n-C14:1) (PGSA141)
   CDP-1,2-ditetradec-7-enoylglycerol + Glycerol 3-phosphate -> CMP + H+ + Phosphatidylglycerophosphate (ditetradec-7-enoyl, n-C14:1)  (cytosol)
   Genes: k79_74_82

16. Phosphatidylglycerol phosphate phosphatase (n-C14:1) (PGPP141)
   H2O + Phosphatidylglycerophosphate (ditetradec-7-enoyl, n-C14:1) -> Phosphatidylglycerol (ditetradec-7-enoyl, n-C14:1) + Phosphate  (cytosol)
   Genes: k79_103_1

17. Phosphatidylserine syntase (n-C14:1) (PSSA141)
   CDP-1,2-ditetradec-7-enoylglycerol + L-Serine -> CMP + H+ + Phosphatidylserine (ditetradec-7-enoyl, n-C14:1)  (cytosol)

18. Phosphatidylserine decarboxylase (n-C14:1) (PSD141)
   H+ + Phosphatidylserine (ditetradec-7-enoyl, n-C14:1) -> CO2 + Phosphatidylethanolamine (ditetradec-7-enoyl, n-C14:1)  (cytosol)

19. Phosphatidate phosphatase (n-C14:1) (PAPA141)
   H2O + 1,2-ditetradec-7-enoyl-sn-glycerol 3-phosphate -> 1,2-Diacyl-sn-glycerol (ditetradec-7-enoyl, n-C14:1) + Phosphate  (cytosol)
   Genes: k79_103_1

20. Diacylglycerol kinase (n-C14:1) (DAGK141)
   1,2-Diacyl-sn-glycerol (ditetradec-7-enoyl, n-C14:1) + ATP -> ADP + H+ + 1,2-ditetradec-7-enoyl-sn-glycerol 3-phosphate  (cytosol)
   Genes: k79_74_56

21. Acyl-(acyl carrier protein):phosphate acyltransferase (C16:1) (ACPPAT161)
   H+ + Cis-hexadec-9-enoyl-[acyl-carrier protein] (n-C16:1) + Phosphate -> Acyl carrier protein + Hexadecanoyl-phosphate (n-C16:1)  (cytosol)
   Genes: k79_67_15 or (k79_101_119 and k79_67_15)

22. Acyl-phosphate:glycerol-3-phosphate acyltransferase (C16:1) (APG3PAT161)
   Glycerol 3-phosphate + Hexadecanoyl-phosphate (n-C16:1) -> 1-hexadec-9-enoyl-sn-glycerol 3-phosphate + H+ + Phosphate  (cytosol)
   Genes: k79_74_63

23. 1-hexadec-7-enoyl-sn-glycerol 3-phosphate O-acyltransferase (n-C16:1) (AGPAT161), EC 2.3.1.51
   1-hexadec-9-enoyl-sn-glycerol 3-phosphate + Cis-hexadec-9-enoyl-[acyl-carrier protein] (n-C16:1) -> Acyl carrier protein + 1,2-dihexadec-9-enoyl-sn-glycerol 3-phosphate  (cytosol)
   Genes: k79_83_52

24. CDP-diacylglycerol synthetase (n-C16:1) (DASYN161), EC 2.7.7.41
   CTP + H+ + 1,2-dihexadec-9-enoyl-sn-glycerol 3-phosphate -> CDP-1,2-dihexadec-9-enoylglycerol + Diphosphate  (cytosol)
   Genes: k79_119_52

25. Phosphatidylglycerol synthase (n-C16:1) (PGSA161), EC 2.7.8.5
   CDP-1,2-dihexadec-9-enoylglycerol + Glycerol 3-phosphate -> CMP + H+ + Phosphatidylglycerophosphate (dihexadec-9-enoyl, n-C16:1)  (cytosol)
   Genes: k79_74_82

26. Phosphatidylglycerol phosphate phosphatase (n-C16:1) (PGPP161), EC 3.1.3.27
   H2O + Phosphatidylglycerophosphate (dihexadec-9-enoyl, n-C16:1) -> Phosphatidylglycerol (dihexadec-9-enoyl, n-C16:1) + Phosphate  (cytosol)
   Genes: k79_103_1

27. Phosphatidylserine syntase (n-C16:1) (PSSA161), EC 2.7.8.8
   CDP-1,2-dihexadec-9-enoylglycerol + L-Serine -> CMP + H+ + Phosphatidylserine (dihexadec-9-enoyl, n-C16:1)  (cytosol)

28. Phosphatidylserine decarboxylase (n-C16:1) (PSD161), EC 4.1.1.65
   H+ + Phosphatidylserine (dihexadec-9-enoyl, n-C16:1) -> CO2 + Phosphatidylethanolamine (dihexadec-9enoyl, n-C16:1)  (cytosol)

29. Phosphatidate phosphatase (n-C16:1) (PAPA161)
   H2O + 1,2-dihexadec-9-enoyl-sn-glycerol 3-phosphate -> 1,2-Diacyl-sn-glycerol (dihexadec-9-enoyl, n-C16:1) + Phosphate  (cytosol)
   Genes: k79_103_1

30. Diacylglycerol kinase (n-C16:1) (DAGK161)
   1,2-Diacyl-sn-glycerol (dihexadec-9-enoyl, n-C16:1) + ATP -> ADP + H+ + 1,2-dihexadec-9-enoyl-sn-glycerol 3-phosphate  (cytosol)
   Genes: k79_74_56

31. Aldose reductase (acetol) (ALR4x)
   Acetol cytosol + H+ + NADH -> (R)-Propane-1,2-diol + NAD+  (cytosol)
   Genes: k79_119_32

32. Glycerol 3 phosphate dehydrogenase  NAD (G3PD1ir), EC 1.1.1.8, 1.1.1.94
   Dihydroxyacetone phosphate + H+ + NADH <-> Glycerol 3-phosphate + NAD+  (cytosol)
   Genes: k79_38_44 or k79_83_27

33. Glycerol-3-phosphate acyltransferase (C12:0) (G3PAT120), EC 2.3.1.15
   Dodecanoyl-ACP (n-C12:0ACP) + Glycerol 3-phosphate -> 1-dodecanoyl-sn-glycerol 3-phosphate + Acyl carrier protein  (cytosol)
   Genes: k79_101_119 or k79_67_15

34. Glycerol-3-phosphate acyltransferase (C14:1) (G3PAT141), EC 2.3.1.15
   Glycerol 3-phosphate + Cis-tetradec-7-enoyl-[acyl-carrier protein] (n-C14:1) -> 1-tetradec-7-enoyl-sn-glycerol 3-phosphate + Acyl carrier protein  (cytosol)
   Genes: k79_101_119

35. Glycerol-3-phosphate acyltransferase (C16:1) (G3PAT161), EC 2.3.1.15
   Glycerol 3-phosphate + Cis-hexadec-9-enoyl-[acyl-carrier protein] (n-C16:1) -> 1-hexadec-9-enoyl-sn-glycerol 3-phosphate + Acyl carrier protein  (cytosol)
   Genes: k79_101_119 or k79_67_15

36. Phosphatidylglycerol synthase (n-C14:0) (PGSA140)
   CDP-1,2-ditetradecanoylglycerol + Glycerol 3-phosphate -> CMP + H+ + Phosphatidylglycerophosphate (ditetradecanoyl, n-C14:0)  (cytosol)
   Genes: k79_74_82

37. Phosphatidylglycerol phosphate phosphatase (n-C14:0) (PGPP140)
   H2O + Phosphatidylglycerophosphate (ditetradecanoyl, n-C14:0) -> Phosphatidylglycerol (ditetradecanoyl, n-C14:0) + Phosphate  (cytosol)
   Genes: k79_103_1

38. Phosphatidylglycerol synthase (n-C16:0) (PGSA160), EC 2.7.8.5
   CDP-1,2-dihexadecanoylglycerol + Glycerol 3-phosphate -> CMP + H+ + Phosphatidylglycerophosphate (dihexadecanoyl, n-C16:0)  (cytosol)
   Genes: k79_74_82

39. Phosphatidylglycerol phosphate phosphatase (n-C16:0) (PGPP160), EC 3.1.3.27
   H2O + Phosphatidylglycerophosphate (dihexadecanoyl, n-C16:0) -> Phosphatidylglycerol (dihexadecanoyl, n-C16:0) + Phosphate  (cytosol)
   Genes: k79_103_1

40. Cardiolipin synthase (n-C16:0) (CLPNS160)
   2 Phosphatidylglycerol (dihexadecanoyl, n-C16:0) <-> Cardiolipin (tetrahexadecanoyl, n-C16:0) + Glycerol  (cytosol)
   Genes: k79_106_52 or k79_94_28

41. Phosphatidylglycerol synthase (n-C18:0) (PGSA180), EC 2.7.8.5
   CDP-1,2-dioctadecanoylglycerol + Glycerol 3-phosphate -> CMP + H+ + Phosphatidylglycerophosphate (dioctadecanoyl, n-C18:0)  (cytosol)
   Genes: k79_74_82

42. Phosphatidylglycerol phosphate phosphatase (n-C18:0) (PGPP180), EC 3.1.3.27
   H2O + Phosphatidylglycerophosphate (dioctadecanoyl, n-C18:0) -> Phosphatidylglycerol (dioctadecanoyl, n-C18:0) + Phosphate  (cytosol)
   Genes: k79_103_1

43. Phosphatidylglycerol synthase (n-C18:1) (PGSA181), EC 2.7.8.5
   CDP-1,2-dioctadec-11-enoylglycerol + Glycerol 3-phosphate -> CMP + H+ + Phosphatidylglycerophosphate (dioctadec-11-enoyl, n-C18:1)  (cytosol)
   Genes: k79_74_82

44. Phosphatidylglycerol phosphate phosphatase (n-C18:1) (PGPP181), EC 3.1.3.27
   H2O + Phosphatidylglycerophosphate (dioctadec-11-enoyl, n-C18:1) -> Phosphatidylglycerol (dioctadec-11-enoyl, n-C18:1) + Phosphate  (cytosol)
   Genes: k79_103_1

45. Glycerophosphodiester phosphodiesterase (Glycerophosphocholine) (GPDDA1), EC 3.1.4.2, 3.1.4.46
   Sn-Glycero-3-phosphocholine + H2O -> Choline + Glycerol 3-phosphate + H+  (cytosol)
   Genes: k79_117_57 or k79_4_15

46. Glycerophosphodiester phosphodiesterase (Glycerophosphocholine) (GPDDA1pp), EC 3.1.4.2, 3.1.4.46
   Sn-Glycero-3-phosphocholine + H2O -> Choline + Glycerol 3-phosphate + H+  (periplasm)
   Genes: k79_4_15

47. Glycerophosphodiester phosphodiesterase (Glycerophosphoserine) (GPDDA3), EC 3.1.4.46
   Glycerophosphoserine + H2O -> Glycerol 3-phosphate + H+ + L-Serine  (cytosol)
   Genes: k79_117_57 or k79_4_15

48. Glycerophosphodiester phosphodiesterase (Glycerophosphoserine) (GPDDA3pp), EC 3.1.4.46
   Glycerophosphoserine + H2O -> Glycerol 3-phosphate + H+ + L-Serine  (periplasm)
   Genes: k79_4_15

49. Glycerophosphodiester phosphodiesterase (Glycerophosphoglycerol) (GPDDA4), EC 3.1.4.46
   Glycerophosphoglycerol + H2O -> Glycerol 3-phosphate + Glycerol + H+  (cytosol)
   Genes: k79_117_57 or k79_4_15

50. Glycerophosphodiester phosphodiesterase (Glycerophosphoinositol) (GPDDA5), EC 3.1.4.44
   Sn-Glycero-3-phospho-1-inositol + H2O -> Glycerol 3-phosphate + H+ + Myo-Inositol  (cytosol)
   Genes: k79_117_57 or k79_4_15 or k79_6_21

51. Glycerophosphodiester phosphodiesterase (Glycerophosphoinositol) (GPDDA5pp), EC 3.1.4.44
   Sn-Glycero-3-phospho-1-inositol + H2O -> Glycerol 3-phosphate + H+ + Myo-Inositol  (periplasm)
   Genes: k79_4_15

52. Lysophospholipase L2 (2-acylglycerophosphotidate, n-C14:1) (LPLIPAL2A141), EC 3.1.1.5
   2-tetradec-7-enoyl-sn-glycerol 3-phosphate + H2O -> Glycerol 3-phosphate + 2 H+ + Tetradecenoate (n-C14:1)  (cytosol)

53. Lysophospholipase L2 (2-acylglycerophosphotidate, n-C16:1) (LPLIPAL2A161)
   2-hexadec-9-enoyl-sn-glycerol 3-phosphate + H2O -> Glycerol 3-phosphate + 2 H+ + Hexadecenoate (n-C16:1)  (cytosol)

54. Lysophospholipase L2 (2-acylglycerophosphoethanolamine, n-C14:1) (LPLIPAL2E141)
   2-Acyl-sn-glycero-3-phosphoethanolamine (n-C14:1) + H2O -> Sn-Glycero-3-phosphoethanolamine + H+ + Tetradecenoate (n-C14:1)  (cytosol)

55. Glycerophosphodiester phosphodiesterase (Glycerophosphoethanolamine) (GPDDA2), EC 3.1.4.2, 3.1.4.46
   Sn-Glycero-3-phosphoethanolamine + H2O -> Ethanolamine + Glycerol 3-phosphate + H+  (cytosol)
   Genes: k79_117_57 or k79_4_15

56. Lysophospholipase L2 (2-acylglycerophosphoethanolamine, n-C16:1) (LPLIPAL2E161)
   2-Acyl-sn-glycero-3-phosphoethanolamine (n-C16:1) + H2O -> Sn-Glycero-3-phosphoethanolamine + H+ + Hexadecenoate (n-C16:1)  (cytosol)

57. Phosphatidylglycerol phosphate phosphatase (periplasm, n-C14:0) (PGPP120pp), EC 3.1.3.27
   H2O + Phosphatidylglycerophosphate (didodecanoyl, n-C12:0) -> Phosphatidylglycerol (didodecanoyl, n-C12:0) + Phosphate  (periplasm)
   Genes: k79_103_1

58. Cardiolipin synthase (periplasmic, n-C12:0) (CLPNS120pp)
   2 Phosphatidylglycerol (didodecanoyl, n-C12:0) <-> Cardiolipin (tetradodecanoyl, n-C12:0) + Glycerol  (periplasm)
   Genes: k79_106_52 or k79_26_14 or k79_61_41 or k79_94_28

59. Cardiolipin hydrolase (periplasm, n-C12:0) (CLPNH120pp)
   Cardiolipin (tetradodecanoyl, n-C12:0) + H2O -> H+ + 1,2-didodecanoyl-sn-glycerol 3-phosphate + Phosphatidylglycerol (didodecanoyl, n-C12:0)  (periplasm)

60. Phosphatidate phosphatase (periplasmic, n-C12:0) (PAPA120pp)
   H2O + 1,2-didodecanoyl-sn-glycerol 3-phosphate -> 1,2-Diacyl-sn-glycerol (didodecanoyl, n-C12:0) + Phosphate  (periplasm)
   Genes: k79_103_1

61. Phospholipase A2 (phosphatidylglycerol, n-C12:0) (periplasm) (PLIPA2G120pp)
   H2O + Phosphatidylglycerol (didodecanoyl, n-C12:0) -> 1-Acyl-sn-glycero-3-phosphoglycerol (n-C12:0) + Dodecanoate (n-C12:0) + H+  (periplasm)

62. Lysophospholipase L1 (2-acylglycerophosphoglycerol, n-C12:0) (periplasm) (LPLIPAL1G120pp)
   1-Acyl-sn-glycero-3-phosphoglycerol (n-C12:0) + H2O -> Dodecanoate (n-C12:0) + Glycerophosphoglycerol + H+  (periplasm)

63. Glycerophosphodiester phosphodiesterase (Glycerophosphoglycerol) (GPDDA4pp), EC 3.1.4.46
   Glycerophosphoglycerol + H2O -> Glycerol 3-phosphate + Glycerol + H+  (periplasm)
   Genes: k79_4_15

64. Cardiolipin synthase (periplasmic, n-C14:0) (CLPNS140pp)
   2 Phosphatidylglycerol (ditetradecanoyl, n-C14:0) <-> Cardiolipin (tetratetradecanoyl, n-C14:0) + Glycerol  (periplasm)
   Genes: k79_106_52 or k79_26_14 or k79_61_41 or k79_94_28

65. Cardiolipin hydrolase (periplasm, n-C14:0) (CLPNH140pp)
   Cardiolipin (tetratetradecanoyl, n-C14:0) + H2O -> H+ + 1,2-ditetradecanoyl-sn-glycerol 3-phosphate + Phosphatidylglycerol (ditetradecanoyl, n-C14:0)  (periplasm)

66. Phosphatidate phosphatase (periplasmic, n-C14:0) (PAPA140pp)
   H2O + 1,2-ditetradecanoyl-sn-glycerol 3-phosphate -> 1,2-Diacyl-sn-glycerol (ditetradecanoyl, n-C14:0) + Phosphate  (periplasm)
   Genes: k79_103_1

67. Cardiolipin synthase (periplasmic, n-C14:1) (CLPNS141pp)
   2 Phosphatidylglycerol (ditetradec-7-enoyl, n-C14:1) <-> Cardiolipin (tetratetradec-7-enoyl, n-C14:1) + Glycerol  (periplasm)
   Genes: k79_106_52 or k79_26_14 or k79_61_41 or k79_94_28

68. Cardiolipin hydrolase (periplasm, n-C14:1) (CLPNH141pp)
   Cardiolipin (tetratetradec-7-enoyl, n-C14:1) + H2O -> H+ + 1,2-ditetradec-7-enoyl-sn-glycerol 3-phosphate + Phosphatidylglycerol (ditetradec-7-enoyl, n-C14:1)  (periplasm)

69. Phosphatidate phosphatase (periplasmic, n-C14:1) (PAPA141pp)
   H2O + 1,2-ditetradec-7-enoyl-sn-glycerol 3-phosphate -> 1,2-Diacyl-sn-glycerol (ditetradec-7-enoyl, n-C14:1) + Phosphate  (periplasm)
   Genes: k79_103_1

70. Phospholipase A1 (phosphatidate, n-C14:1) (periplasm) (PLIPA1A141pp), EC 3.1.1.32
   H2O + 1,2-ditetradec-7-enoyl-sn-glycerol 3-phosphate -> 2-tetradec-7-enoyl-sn-glycerol 3-phosphate + Tetradecenoate (n-C14:1)  (periplasm)

71. Cardiolipin synthase (periplasmic, n-C16:0) (CLPNS160pp)
   2 Phosphatidylglycerol (dihexadecanoyl, n-C16:0) <-> Cardiolipin (tetrahexadecanoyl, n-C16:0) + Glycerol  (periplasm)
   Genes: k79_106_52 or k79_26_14 or k79_61_41 or k79_94_28

72. Cardiolipin hydrolase (periplasm, n-C16:0) (CLPNH160pp)
   Cardiolipin (tetrahexadecanoyl, n-C16:0) + H2O -> H+ + 1,2-dihexadecanoyl-sn-glycerol 3-phosphate + Phosphatidylglycerol (dihexadecanoyl, n-C16:0)  (periplasm)

73. Phosphatidate phosphatase (periplasmic, n-C16:0) (PAPA160pp), EC 3.1.3.4
   H2O + 1,2-dihexadecanoyl-sn-glycerol 3-phosphate -> 1,2-Diacyl-sn-glycerol (dihexadecanoyl, n-C16:0) + Phosphate  (periplasm)
   Genes: k79_103_1

74. Cardiolipin synthase (periplasmic, n-C16:1) (CLPNS161pp)
   2 Phosphatidylglycerol (dihexadec-9-enoyl, n-C16:1) <-> Cardiolipin (tetrahexadec-9-enoyl, n-C16:1) + Glycerol  (periplasm)
   Genes: k79_106_52 or k79_26_14 or k79_61_41 or k79_94_28

75. Cardiolipin hydrolase (periplasm, n-C16:1) (CLPNH161pp)
   Cardiolipin (tetrahexadec-9-enoyl, n-C16:1) + H2O -> H+ + 1,2-dihexadec-9-enoyl-sn-glycerol 3-phosphate + Phosphatidylglycerol (dihexadec-9-enoyl, n-C16:1)  (periplasm)

76. Phosphatidate phosphatase (periplasmic, n-C16:1) (PAPA161pp)
   H2O + 1,2-dihexadec-9-enoyl-sn-glycerol 3-phosphate -> 1,2-Diacyl-sn-glycerol (dihexadec-9-enoyl, n-C16:1) + Phosphate  (periplasm)
   Genes: k79_103_1

77. Phospholipase A1 (phosphatidate, n-C16:1) (periplasm) (PLIPA1A161pp)
   H2O + 1,2-dihexadec-9-enoyl-sn-glycerol 3-phosphate -> 2-hexadec-9-enoyl-sn-glycerol 3-phosphate + Hexadecenoate (n-C16:1)  (periplasm)

78. Cardiolipin synthase (periplasmic, n-C18:0) (CLPNS180pp)
   2 Phosphatidylglycerol (dioctadecanoyl, n-C18:0) <-> Cardiolipin (tetraoctadecanoyl, n-C18:0) + Glycerol  (periplasm)
   Genes: k79_106_52 or k79_26_14 or k79_61_41 or k79_94_28

79. Cardiolipin hydrolase (periplasm, n-C18:0) (CLPNH180pp)
   Cardiolipin (tetraoctadecanoyl, n-C18:0) + H2O -> H+ + 1,2-dioctadecanoyl-sn-glycerol 3-phosphate + Phosphatidylglycerol (dioctadecanoyl, n-C18:0)  (periplasm)

80. Phosphatidate phosphatase (periplasmic, n-C18:0) (PAPA180pp)
   H2O + 1,2-dioctadecanoyl-sn-glycerol 3-phosphate -> 1,2-Diacyl-sn-glycerol (dioctadecanoyl, n-C18:0) + Phosphate  (periplasm)
   Genes: k79_103_1

81. Cardiolipin synthase (periplasmic, n-C18:1) (CLPNS181pp)
   2 Phosphatidylglycerol (dioctadec-11-enoyl, n-C18:1) <-> Cardiolipin (tetraoctadec-11-enoyl, n-C18:1) + Glycerol  (periplasm)
   Genes: k79_106_52 or k79_26_14 or k79_61_41 or k79_94_28

82. Cardiolipin hydrolase (periplasm, n-C18:1) (CLPNH181pp)
   Cardiolipin (tetraoctadec-11-enoyl, n-C18:1) + H2O -> H+ + 1,2-dioctadec-11-enoyl-sn-glycerol 3-phosphate + Phosphatidylglycerol (dioctadec-11-enoyl, n-C18:1)  (periplasm)

83. Phosphatidate phosphatase (periplasmic, n-C18:1) (PAPA181pp)
   H2O + 1,2-dioctadec-11-enoyl-sn-glycerol 3-phosphate -> 1,2-Diacyl-sn-glycerol (dioctadec-11-enoyl, n-C18:1) + Phosphate  (periplasm)
   Genes: k79_103_1

84. Phosphatidylglycerol phosphate phosphatase (periplasm, n-C14:0) (PGPP140pp)
   H2O + Phosphatidylglycerophosphate (ditetradecanoyl, n-C14:0) -> Phosphatidylglycerol (ditetradecanoyl, n-C14:0) + Phosphate  (periplasm)
   Genes: k79_103_1

85. Phosphatidylglycerol phosphate phosphatase (periplasm, n-C14:1) (PGPP141pp)
   H2O + Phosphatidylglycerophosphate (ditetradec-7-enoyl, n-C14:1) -> Phosphatidylglycerol (ditetradec-7-enoyl, n-C14:1) + Phosphate  (periplasm)
   Genes: k79_103_1

86. Phosphatidylglycerol phosphate phosphatase (periplasm, n-C16:0) (PGPP160pp), EC 3.1.3.27
   H2O + Phosphatidylglycerophosphate (dihexadecanoyl, n-C16:0) -> Phosphatidylglycerol (dihexadecanoyl, n-C16:0) + Phosphate  (periplasm)
   Genes: k79_103_1

87. Phosphatidylglycerol phosphate phosphatase (periplasm, n-C16:1) (PGPP161pp), EC 3.1.3.27
   H2O + Phosphatidylglycerophosphate (dihexadec-9-enoyl, n-C16:1) -> Phosphatidylglycerol (dihexadec-9-enoyl, n-C16:1) + Phosphate  (periplasm)
   Genes: k79_103_1

88. Phosphatidylglycerol phosphate phosphatase (periplasm, n-C18:0) (PGPP180pp), EC 3.1.3.27
   H2O + Phosphatidylglycerophosphate (dioctadecanoyl, n-C18:0) -> Phosphatidylglycerol (dioctadecanoyl, n-C18:0) + Phosphate  (periplasm)
   Genes: k79_103_1

89. Phosphatidylglycerol phosphate phosphatase (periplasm, n-C18:1) (PGPP181pp), EC 3.1.3.27
   H2O + Phosphatidylglycerophosphate (dioctadec-11-enoyl, n-C18:1) -> Phosphatidylglycerol (dioctadec-11-enoyl, n-C18:1) + Phosphate  (periplasm)
   Genes: k79_103_1

90. Phospholipase A1 (phosphatidylethanolamine, n-C14:1) (periplasm) (PLIPA1E141pp)
   H2O + Phosphatidylethanolamine (ditetradec-7-enoyl, n-C14:1) -> 2-Acyl-sn-glycero-3-phosphoethanolamine (n-C14:1) + H+ + Tetradecenoate (n-C14:1)  (periplasm)

91. Phospholipase A1 (phosphatidylethanolamine, n-C16:1) (periplasm) (PLIPA1E161pp)
   H2O + Phosphatidylethanolamine (dihexadec-9enoyl, n-C16:1) -> 2-Acyl-sn-glycero-3-phosphoethanolamine (n-C16:1) + H+ + Hexadecenoate (n-C16:1)  (periplasm)

92. Phospholipase A2 (phosphatidylethanolamine, n-C12:0) (periplasm) (PLIPA2E120pp)
   H2O + Phosphatidylethanolamine (didodecanoyl, n-C12:0) -> 1-Acyl-sn-glycero-3-phosphoethanolamine (n-C12:0) + Dodecanoate (n-C12:0) + H+  (periplasm)

93. Lysophospholipase L1 (2-acylglycerophosphoethanolamine, n-C12:0) (periplasm) (LPLIPAL1E120pp)
   1-Acyl-sn-glycero-3-phosphoethanolamine (n-C12:0) + H2O -> Dodecanoate (n-C12:0) + Sn-Glycero-3-phosphoethanolamine + H+  (periplasm)

94. Glycerophosphodiester phosphodiesterase (Glycerophosphoethanolamine) (GPDDA2pp), EC 3.1.4.2, 3.1.4.46
   Sn-Glycero-3-phosphoethanolamine + H2O -> Ethanolamine + Glycerol 3-phosphate + H+  (periplasm)
   Genes: k79_4_15

95. Sulfite reductase (SO3R)
   5 H+ + 3 NADH + Sulfite -> 3 H2O + Hydrogen sulfide + 3 NAD+  (cytosol)
   Genes: k79_92_201 and k79_92_202 and k79_92_203

96. Diacylglycerol kinase (n-C14:0) (DAGK140)
   1,2-Diacyl-sn-glycerol (ditetradecanoyl, n-C14:0) + ATP -> ADP + H+ + 1,2-ditetradecanoyl-sn-glycerol 3-phosphate  (cytosol)
   Genes: k79_74_56

97. CDP-diacylglycerol synthetase (n-C14:0) (DASYN140), EC 2.7.7.41
   CTP + H+ + 1,2-ditetradecanoyl-sn-glycerol 3-phosphate -> CDP-1,2-ditetradecanoylglycerol + Diphosphate  (cytosol)
   Genes: k79_119_52

98. Phosphatidate phosphatase (n-C14:0) (PAPA140)
   H2O + 1,2-ditetradecanoyl-sn-glycerol 3-phosphate -> 1,2-Diacyl-sn-glycerol (ditetradecanoyl, n-C14:0) + Phosphate  (cytosol)
   Genes: k79_103_1

99. Diacylglycerol kinase (n-C16:0) (DAGK160), EC 2.7.1.107
   1,2-Diacyl-sn-glycerol (dihexadecanoyl, n-C16:0) + ATP -> ADP + H+ + 1,2-dihexadecanoyl-sn-glycerol 3-phosphate  (cytosol)
   Genes: k79_74_56

100. CDP-diacylglycerol synthetase (n-C16:0) (DASYN160), EC 2.7.7.41
   CTP + H+ + 1,2-dihexadecanoyl-sn-glycerol 3-phosphate -> CDP-1,2-dihexadecanoylglycerol + Diphosphate  (cytosol)
   Genes: k79_119_52

101. Phosphatidate phosphatase (n-C16:0) (PAPA160), EC 3.1.3.4
   H2O + 1,2-dihexadecanoyl-sn-glycerol 3-phosphate -> 1,2-Diacyl-sn-glycerol (dihexadecanoyl, n-C16:0) + Phosphate  (cytosol)
   Genes: k79_103_1

102. Diacylglycerol kinase (n-C18:0) (DAGK180)
   1,2-Diacyl-sn-glycerol (dioctadecanoyl, n-C18:0) + ATP -> ADP + H+ + 1,2-dioctadecanoyl-sn-glycerol 3-phosphate  (cytosol)
   Genes: k79_74_56

103. CDP-diacylglycerol synthetase (n-C18:0) (DASYN180), EC 2.7.7.41
   CTP + H+ + 1,2-dioctadecanoyl-sn-glycerol 3-phosphate -> CDP-1,2-dioctadecanoylglycerol + Diphosphate  (cytosol)
   Genes: k79_119_52

104. Phosphatidate phosphatase (n-C18:0) (PAPA180)
   H2O + 1,2-dioctadecanoyl-sn-glycerol 3-phosphate -> 1,2-Diacyl-sn-glycerol (dioctadecanoyl, n-C18:0) + Phosphate  (cytosol)
   Genes: k79_103_1

105. Diacylglycerol kinase (n-C18:1) (DAGK181)
   1,2-Diacyl-sn-glycerol (dioctadec-11-enoyl, n-C18:1) + ATP -> ADP + H+ + 1,2-dioctadec-11-enoyl-sn-glycerol 3-phosphate  (cytosol)
   Genes: k79_74_56

106. CDP-diacylglycerol synthetase (n-C18:1) (DASYN181), EC 2.7.7.41
   CTP + H+ + 1,2-dioctadec-11-enoyl-sn-glycerol 3-phosphate -> CDP-1,2-dioctadec-11-enoylglycerol + Diphosphate  (cytosol)
   Genes: k79_119_52

107. Phosphatidate phosphatase (n-C18:1) (PAPA181)
   H2O + 1,2-dioctadec-11-enoyl-sn-glycerol 3-phosphate -> 1,2-Diacyl-sn-glycerol (dioctadec-11-enoyl, n-C18:1) + Phosphate  (cytosol)
   Genes: k79_103_1

Genes: k79_67_15, k79_101_119, k79_83_52, k79_119_32, k79_74_63, k79_106_52, k79_26_14, k79_61_41, k79_94_28, k79_74_56, k79_119_52, k79_38_44, k79_83_27, k79_117_57, k79_4_15, k79_6_21, k79_103_1, k79_74_82, k79_92_201, k79_92_202, k79_92_203